Gut microbiome atlas model msp_1257: Folate biosynthesis
Organism: [Clostridium] sp. CAG:921 (metagenomic species pangenome msp_1257)
3 reactions.
The model file names no subsystems; reactions are grouped by the subsystem or pathway that their identifiers have in BiGG, VMH, KEGG or MetaCyc, so a group may be only a fragment of its pathway.

1. 2-Amino-4-hydroxy-6-hydroxymethyl-7,8-dihydropteridine-, EC 2.5.1.15
   ABEE + 2-Amino-4-hydroxy-6-hydroxymethyl-7-8-dihydropteridinediphosphate -> PPi + Dihydropteroate  (cytosol)

2. 2-Amino-4-hydroxy-6-(D-erythro-1,2,3-trihydroxypropyl)-7,8-, EC 4.1.2.25
   Dihydroneopterin <-> Glycolaldehyde + 6-hydroxymethyl dihydropterin  (cytosol)

3. 2-Amino-4-hydroxy-6-hydroxymethyl-7,8-dihydropteridine:4-, EC 2.5.1.15
   ABEE + 6-hydroxymethyl dihydropterin -> H2O + Dihydropteroate  (cytosol)